Retinol metabolism in Bacillus thuringiensis serovar thuringiensis str. IS5056
Subsystem of Path2Models BMID000000142740, a genome-scale metabolic model of Bacillus thuringiensis serovar thuringiensis str. IS5056. It holds 2 reactions and 1 gene.
The model assigns no subsystems; reactions are grouped by the KEGG pathway of their KEGG reaction, so a group may be only a fragment of its pathway. Arrows are two-way because the pipeline did not curate directions.

reaction | equation | compartment | EC | gene rule | PMID
retinol:NAD+ oxidoreductase | H(+) + NADH(2-) + retinal <=> all-trans-retinol + NAD(+) | intracellular | 1.1.1.1, 1.1.1.105 | H175_ch2218 | -
retinol: NADP+ oxidoreductase | H(+) + retinal + NADPH <=> all-trans-retinol + NADP(+) | intracellular | 1.1.1.-, 1.1.1.105, 1.1.1.300 | H175_ch2218 | -